NP_bin_2_pep (JianfengLiu1/Biohydrogen_GEMs_iMeta): Threonine and Lysine Metabolism
Organism: an organism or community that the file does not name
11 reactions and 4 genes.
The model file names no subsystems; reactions are grouped by the subsystem or pathway that their identifiers have in BiGG, VMH, KEGG or MetaCyc, so a group may be only a fragment of its pathway.

reaction | equation | compartment | EC | gene rule | PMID
ATHRDHr: L-allo-threonine dehydrogenase | L-Allo-threonine + Nicotinamide adenine dinucleotide phosphate <=> L-2-Amino-3-oxobutanoate + H+ + Nicotinamide adenine dinucleotide phosphate - reduced | cytosol | 1.1.1.381 | - | -
DAPE: Diaminopimelate epimerase | LL-2,6-Diaminoheptanedioate <=> Meso-2,6-Diaminoheptanedioate | cytosol | 5.1.1.7 | NP_bin_2_GM001064 | -
DAPDC: Diaminopimelate decarboxylase | Meso-2,6-Diaminoheptanedioate + H+ => CO2 + L-Lysine | cytosol | 4.1.1.20 | NP_bin_2_GM000289 | -
HSK: Homoserine kinase | ATP + L-Homoserine => ADP + H+ + O-Phospho-L-homoserine | cytosol | 2.7.1.39 | - | -
THRS: Threonine synthase | H2O + O-Phospho-L-homoserine => Phosphate + L-Threonine | cytosol | 4.2.3.1 | NP_bin_2_GM000540 | -
THRA: Threonine aldolase | L-Threonine => Acetaldehyde + Glycine | cytosol | 4.1.2.48, 4.1.2.5 | NP_bin_2_GM000195 | -
THRA2: L-allo-Threonine Aldolase | L-Allo-threonine => Acetaldehyde + Glycine | cytosol | - | NP_bin_2_GM000195 | -
ASAD: Aspartate-semialdehyde dehydrogenase | L-Aspartate 4-semialdehyde + Nicotinamide adenine dinucleotide phosphate + Phosphate <=> 4-Phospho-L-aspartate + H+ + Nicotinamide adenine dinucleotide phosphate - reduced | cytosol | 1.2.1.11 | - | -
ASPK: Aspartate kinase | L-Aspartate + ATP <=> 4-Phospho-L-aspartate + ADP | cytosol | 2.7.2.4 | - | -
DHDPS: Dihydrodipicolinate synthase | L-Aspartate 4-semialdehyde + Pyruvate => 2,3-Dihydrodipicolinate + 2 H2O + H+ | cytosol | - | - | -
AASAD2: L aminoadipate semialdehyde dehydrogenase  NADH | L 2 Aminoadipate + ATP + H+ + Nicotinamide adenine dinucleotide - reduced => L 2 Aminoadipate 6 semialdehyde + AMP + Nicotinamide adenine dinucleotide + Diphosphate | cytosol | 1.2.1.31 | - | -